Lipoic acid metabolism in Saccharomyces cerevisiae S288C
Subsystem of tarmod3 (hongzhonglu/AlphaGEM), a genome-scale metabolic model of Saccharomyces cerevisiae S288C. It holds 6 reactions and 3 genes.

1. Putative lipoate-protein ligase A (EC 6.3.1.20) (Altered inheritance rate of mitochondria protein 22)
   ATP + H+ + (R)-Lipoate → diphosphate + Lipoyl-AMP  (cytosol)
   Genes: O13629
   Note: added after new annotation (PR #142)

2. [lipoyl-carrier protein]-L-lysine:lipoate ligase (AMP-forming), EC 6.3.1.20
   ATP + (R)-Lipoate + Apoprotein → AMP + diphosphate + Protein N6-(lipoyl)lysine  (cytosol)
   Genes: O13629
   Note: added after new annotation (PR #142)

3. octanoyl-[acp]:protein N6-octanoyltransferase, EC 2.3.1.181
   octanoyl-ACP + Apoprotein ⇌ ACP1 + Protein N6-(octanoyl)lysine  (mitochondrion)
   Genes: O36017
   Note: added after new annotation (PR #142)

4. lipoyl-[acp]:protein N6-lipoyltransferase, EC 2.3.1.181
   Apoprotein + Lipoyl-[acp] ⇌ ACP1 + Protein N6-(lipoyl)lysine  (mitochondrion)
   Genes: O36017
   Note: added after new annotation (PR #142)

5. protein N6-(octanoyl)lysine:sulfur sulfurtransferase, EC 2.8.1.8
   2 S-adenosyl-L-methionine + Protein N6-(octanoyl)lysine + 2 Sulfur donor ⇌ 2 L-methionine + Protein N6-(lipoyl)lysine + 2 5'-Deoxyadenosine  (mitochondrion)
   Genes: O13642
   Note: added after new annotation (PR #142)

6. octanoyl-[acp]:sulfur sulfurtransferase, EC 2.8.1.8
   octanoyl-ACP + 2 S-adenosyl-L-methionine + 2 Sulfur donor ⇌ 2 L-methionine + Lipoyl-[acp] + 2 5'-Deoxyadenosine  (mitochondrion)
   Genes: O13642
   Note: added after new annotation (PR #142)

Genes: O13629, O36017, O13642